Cardiolipin Biosynthesis CL(14:1(9Z)/14:1(9Z)/18:3(9Z,12Z,15Z)/20:4(8Z,11Z,14Z,17Z)) (SMP0097074, PW098097)

Organism: Drosophila melanogaster
Category: Metabolic

Summary:
Cardiolipin (CL) is an important component of the inner mitochondrial membrane where it constitutes about 20% of the total lipid composition. It is essential for the optimal function of numerous enzymes that are involved in mitochondrial energy metabolism (Wikipedia). Cardiolipin biosynthesis occurs mainly in the mitochondria, but there also exists an alternative synthesis route for CDP-diacylglycerol that takes place in the endoplasmic reticulum. This second route may supplement this pathway. All membrane-localized enzymes are coloured dark green in the image. First, dihydroxyacetone phosphate (or glycerone phosphate) from glycolysis is used by the cytosolic enzyme glycerol-3-phosphate dehydrogenase [NAD(+)] to synthesize sn-glycerol 3-phosphate. Second, the mitochondrial outer membrane enzyme glycerol-3-phosphate acyltransferase esterifies an acyl-group to the sn-1 position of sn-glycerol 3-phosphate to form 1-acyl-sn-glycerol 3-phosphate (lysophosphatidic acid or LPA). Third, the enzyme 1-acyl-sn-glycerol-3-phosphate acyltransferase converts LPA into phosphatidic acid (PA or 1,2-diacyl-sn-glycerol 3-phosphate) by esterifying an acyl-group to the sn-2 position of the glycerol backbone. PA is then transferred to the inner mitochondrial membrane to continue cardiolipin synthesis. Fourth, magnesium-dependent phosphatidate cytidylyltransferase catalyzes the conversion of PA into CDP-diacylglycerol. Fifth, CDP-diacylglycerol--glycerol-3-phosphate 3-phosphatidyltransferase synthesizes phosphatidylglycerophosphate (PGP). Sixth, phosphatidylglycerophosphatase and protein-tyrosine phosphatase dephosphorylates PGP to form phosphatidylglycerol (PG). Last, cardiolipin synthase catalyzes the synthesis of cardiolipin by transferring a phosphatidyl group from a second CDP-diacylglycerol to PG. It requires a divalent metal cation cofactor.

Reactions and transport:
1. NADH + Dihydroxyacetone phosphate + Hydrogen Ion => NAD + Glycerol 3-phosphate; catalyst: Glycerol-3-phosphate dehydrogenase [NAD(+)], cytoplasmic (Gpdh)
2. Myristoleoyl-CoA + Glycerol 3-phosphate => Coenzyme A + LPA(14:1(9Z)/0:0); catalyst: BcDNA.GH07066 (mino)
3. Myristoleoyl-CoA + LPA(14:1(9Z)/0:0) => Coenzyme A + PA(14:1(9Z)/14:1(9Z)); catalyst: 1-acyl-sn-glycerol-3-phosphate acyltransferase (Agpat1)
4. Transport: PA(14:1(9Z)/14:1(9Z)) [Mitochondrial Outer Membrane] => PA(14:1(9Z)/14:1(9Z)) [Mitochondrial Inner Membrane]
5. Cytidine triphosphate + PA(14:1(9Z)/14:1(9Z)) => CDP-DG(14:1(9Z)/14:1(9Z)) + Pyrophosphate; catalyst: Phosphatidate cytidylyltransferase (CdsA-RA); EC 2.7.7.41
6. CDP-DG(14:1(9Z)/14:1(9Z)) + Glycerol 3-phosphate => Cytidine monophosphate + PGP(14:1(9Z)/14:1(9Z)); catalyst: CDP-diacylglycerol--glycerol-3-phosphate 3-phosphatidyltransferase (PL D); EC 2.7.8.5
7. Water + PGP(14:1(9Z)/14:1(9Z)) => PG(14:1(9Z)/14:1(9Z)) + Phosphate; catalyst: Phosphatidylglycerophosphatase and protein-tyrosine phosphatase 1 (PTPMT1)
8. CDP-DG(18:3(9Z,12Z,15Z)/20:4(8Z,11Z,14Z,17Z)) + PG(14:1(9Z)/14:1(9Z)) => Cytidine monophosphate + CL(14:1(9Z)/14:1(9Z)/18:3(9Z,12Z,15Z)/20:4(8Z,11Z,14Z,17Z)); catalyst: Probable cardiolipin synthase (CMP-forming) (CLS)

Linked pathways:
Glycolysis via Dihydroxyacetone phosphate

Proteins:
Phosphatidate cytidylyltransferase (CdsA-RA, B6IDT4); BcDNA.GH07066 (mino, Q9Y137); 1-acyl-sn-glycerol-3-phosphate acyltransferase (Agpat1, Q9VYJ4); Glycerol-3-phosphate dehydrogenase [NAD(+)], cytoplasmic (Gpdh, Q9VML0); CDP-diacylglycerol--glycerol-3-phosphate 3-phosphatidyltransferase (PL D, Q9VE36); Phosphatidylglycerophosphatase and protein-tyrosine phosphatase 1 (PTPMT1, Q9VCI6); Probable cardiolipin synthase (CMP-forming) (CLS, Q9VBN4)

Metabolites:
CDP-DG(14:1(9Z)/14:1(9Z)); CDP-DG(18:3(9Z,12Z,15Z)/20:4(8Z,11Z,14Z,17Z)); CL(14:1(9Z)/14:1(9Z)/18:3(9Z,12Z,15Z)/20:4(8Z,11Z,14Z,17Z)); Coenzyme A; Cytidine monophosphate; Cytidine triphosphate; Dihydroxyacetone phosphate; Glycerol 3-phosphate; Hydrogen Ion; LPA(14:1(9Z)/0:0); Myristoleoyl-CoA; NAD; NADH; PA(14:1(9Z)/14:1(9Z)); PG(14:1(9Z)/14:1(9Z)); PGP(14:1(9Z)/14:1(9Z)); Phosphate; Pyrophosphate; Water

References:
PMID 21676256, PMID 22409430